# 2-Oxocarboxylic acid metabolism - Lactobacillus helveticus KLDS1.8701
KEGG pathway lhd01210
Organism: Lactobacillus helveticus KLDS1.8701 (Prokaryotes > Bacteria > Bacilli > Lactobacillus)
Derived from the reference map by orthology, which does not show that the pathway is active here.
Class: Pathway map

2-Oxocarboxylic acids, also called 2-oxo acids and alpha-keto acids, are the most elementary set of metabolites that includes pyruvate (2-oxopropanoate), 2-oxobutanoate, oxaloacetate (2-oxosuccinate) and 2-oxoglutarate. This diagram illustrates the architecture of chain extension and modification reaction modules for 2-oxocarboxylic acids. The chain extension module RM001 is a tricarboxylic pathway where acetyl-CoA derived carbon is used to extend the chain length by one. The chain modification modules RM002 (including RM032) and RM033, together with a reductive amination step (RC00006 or RC00036), generate basic and branched-chain amino acids, respectively. The modification module RM030 is used in the biosynthesis of glucosinolates, a class of plant secondary metabolites, for conversion to oxime followed by addition of thio-glucose moiety. Furthermore, the chain extension from 2-oxoadipate to 2-oxosuberate is followed by coenzyme B biosynthesis in methonogenic archaea.

## Reactions
- 4-Phospho-L-aspartate => L-Aspartate 4-semialdehyde. L-Aspartate 4-semialdehyde + Orthophosphate + NADP+ <=> 4-Phospho-L-aspartate + NADPH + H+ (R02291, EC 1.2.1.11). Catalysed by aspartate-semialdehyde dehydrogenase: HUO_07500.
